Selenocompound metabolism - rtea
KEGG pathway rtea00450
Organism: rtea
The steps and any description are KEGG's general ones. This genome's genes are matched to them by orthology.
Class: Metabolism > Metabolism of other amino acids

Reactions:
Selenate => Adenylyl selenate. ATP + Selenate <=> Diphosphate + Adenylyl selenate (R04929, EC 2.7.7.4). Catalysed by sulfate adenylyltransferase subunit 2: cysD (HK414_13130).
Selenohomocysteine => L-Selenomethionine. Selenohomocysteine + 5-Methyltetrahydropteroyltri-L-glutamate <=> L-Selenomethionine + Tetrahydropteroyltri-L-glutamate (R09365, EC 2.1.1.13, 2.1.1.14). Catalysed by 5-methyltetrahydrofolate--homocysteine methyltransferase: HK414_00795; 5-methyltetrahydropteroyltriglutamate--homocysteine methyltransferase: HK414_08830.
Selenite => Hydrogen selenide. Hydrogen selenide + 3 NADP+ + 3 H2O <=> Selenite + 3 NADPH + 5 H+ (R03596, EC 1.8.1.9). Catalysed by thioredoxin reductase (NADPH): HK414_08285, HK414_08800, HK414_18055.
Methylselenic acid => Methaneselenol. 2 NADPH + 2 H+ + Methylselenic acid <=> 2 NADP+ + 2 H2O + Methaneselenol (R09372, EC 1.8.1.9). Catalysed by thioredoxin reductase (NADPH): HK414_08285, HK414_08800, HK414_18055.
